Pseudomonas aeruginosa UCBPP-PA14 (sidrho/Capstone-modeling): Glutamate metabolism
Organism: Pseudomonas aeruginosa UCBPP-PA14
8 reactions and 16 genes.

1. Glutamate synthase (NADPH), EC 1.4.1.13, 1.4.1.14
   NADP + 2 L-Glutamate <-> NADPH + 2-Oxoglutarate + L-Glutamine + H+  (cytosol)
   Genes: gltB [PA14_66570] and gltD [PA14_66560]

2. Aspartate transaminase, EC 2.6.1.1
   2-Oxoglutarate + L-Aspartate <-> L-Glutamate + Oxaloacetate  (cytosol)
   Genes: aspC [PA14_65770]

3. glutamine synthetase, EC 6.3.1.2
   ATP + NH3 + L-Glutamate -> ADP + Phosphate + L-Glutamine + H+  (cytosol)
   Genes: PA14_20670 or PA14_03860 or PA14_38140 or PA14_72850 or PA14_72690 or spuB [PA14_03880] or glnA [PA14_67600]

4. Nicotinate-mononucleotide adenylyltransferase, EC 6.3.5.1
   H2O + ATP + L-Glutamine + Deamido-NAD -> NAD + PPi + AMP + L-Glutamate + H+  (cytosol)
   Genes: nadE [PA14_64980]

5. Glutamyl-tRNA synthetase, EC 6.1.1.17, 6.1.1.24
   ATP + L-Glutamate + tRNA-Glu -> PPi + AMP + L-Glutamyl-tRNA-Glu  (cytosol)
   Genes: gltx [PA14_23560]
   Note: *JAB 02/19/14 - removed PA4724 as PA3134 is annotated and essential, PA4724 is low similarity (2e-26) and may have slightly different function

6. Glutamine-fructose-6-phosphate transaminase, EC 2.6.1.16
   L-Glutamine + D-fructose-6-phosphate <-> L-Glutamate + D-Glucosamine phosphate  (cytosol)
   Genes: glmS [PA14_73170]

7. Carbamoyl-phosphate synthase (glutamine-hydrolysing), EC 6.3.5.5
   H2O + 2 ATP + L-Glutamine + H2CO3 -> 2 ADP + Phosphate + L-Glutamate + H+ + Carbamoylphosphate  (cytosol)
   Genes: carA [PA14_62930] and carB [PA14_62910]

8. Glutamine phosphoribosyldiphosphate amidotransferase, EC 2.4.2.14
   H2O + L-Glutamine + PRPP -> PPi + L-Glutamate + 5-Phosphoribosylamine + H+  (cytosol)
   Genes: purF [PA14_23920]
   Note: *JAB 01/31/14 - swapped direction chemical reaction was written, functionality stays same as in SEED

Genes: gltB, gltD, nadE, PA14_20670, PA14_03860, PA14_38140, PA14_72850, PA14_72690, spuB, glnA, carA, carB, purF, gltx, aspC, glmS